One subsystem of Male whole body metabolic reconstruction, Harvey. (Digital-Metabolic-Twin-Centre/gpuGEM), a genome-scale metabolic model of Homo sapiens: 47122 reactions and 439 genes (part 25 of 230).
The model file names no subsystems; reactions are grouped by the subsystem or pathway that their identifiers have in BiGG, VMH, KEGG or MetaCyc, so a group may be only a fragment of its pathway.

reaction | equation | compartment | EC | gene rule | PMID
Colon_r2315 | Colon_hco3 [cytosol] + Colon_gthrd [cytosol] + Colon_wharachd [extracellular space] ⇌ Colon_hco3 [extracellular space] + Colon_gthrd [extracellular space] + Colon_wharachd [cytosol] | several | - | SLCO2A1 | -
Colon_r2316 | Colon_hco3 [cytosol] + Colon_gthrd [cytosol] + Colon_leuktrA4 [extracellular space] ⇌ Colon_hco3 [extracellular space] + Colon_leuktrA4 [cytosol] + Colon_gthrd [extracellular space] | several | - | SLCO2A1 | -
Colon_r2317 | Colon_hco3 [cytosol] + Colon_gthrd [cytosol] + Colon_leuktrB4 [extracellular space] ⇌ Colon_hco3 [extracellular space] + Colon_gthrd [extracellular space] + Colon_leuktrB4 [cytosol] | several | - | SLCO2A1 | -
Colon_r2318 | Colon_hco3 [cytosol] + Colon_gthrd [cytosol] + Colon_leuktrF4 [extracellular space] ⇌ Colon_hco3 [extracellular space] + Colon_gthrd [extracellular space] + Colon_leuktrF4 [cytosol] | several | - | SLCO2A1 | -
Colon_r2319 | Colon_hco3 [cytosol] + Colon_gthrd [cytosol] + Colon_HC02202 [extracellular space] ⇌ Colon_hco3 [extracellular space] + Colon_gthrd [extracellular space] + Colon_HC02202 [cytosol] | several | - | SLCO2A1 | -
Colon_r2354 | Colon_HC02202 [extracellular space] ⇌ Colon_HC02202 [cytosol] | several | - | SLC22A10 | -
Colon_r2354[luC] | Colon_HC02202 [luC] ⇌ Colon_HC02202 [cytosol] | several | - | SLC22A10 | -
Colon_r2354[bpC] | Colon_HC02202 [bpC] ⇌ Colon_HC02202 [cytosol] | several | - | SLC22A10 | -
Colon_r2320 | Colon_hco3 [cytosol] + Colon_gthrd [cytosol] + Colon_HC02203 [extracellular space] ⇌ Colon_hco3 [extracellular space] + Colon_gthrd [extracellular space] + Colon_HC02203 [cytosol] | several | - | SLCO2A1 | -
Colon_C05953t[bpC] | Colon_HC02203 [cytosol] + Colon_lac_L [bpC] ⇌ Colon_lac_L [cytosol] + Colon_HC02203 [bpC] | several | - | - | -
Colon_r2355[bpC] | Colon_HC02203 [bpC] ⇌ Colon_HC02203 [cytosol] | several | - | SLC22A10 | -
Colon_EX_HC02203[bpC]_[bp] | Colon_HC02203 [bpC] → HC02203 [bp] | several | - | - | -
Colon_L_LACt4r[luC] | Colon_na1 [luC] + Colon_lac_L [luC] ⇌ Colon_na1 [cytosol] + Colon_lac_L [cytosol] | several | - | SLC5A8 | -
Colon_LNELDCCRNte | Colon_na1 [cytosol] + Colon_lneldccrn [cytosol] → Colon_na1 [extracellular space] + Colon_lneldccrn [extracellular space] | several | - | SLC22A5 | -
Colon_LNELDCCRNtr | Colon_lneldccrn [extracellular space] ⇌ Colon_lneldccrn [cytosol] | several | - | - | -
Colon_LNELDCCRNt | Colon_lneldccrn [cytosol] ⇌ Colon_lneldccrn [mitochondrion] | several | - | SLC25A20 | -
Colon_LNELDCCRNtr[luC] | Colon_lneldccrn [luC] ⇌ Colon_lneldccrn [cytosol] | several | - | - | -
Colon_LNELDCCRNtr[bpC] | Colon_lneldccrn [bpC] ⇌ Colon_lneldccrn [cytosol] | several | - | - | -
Colon_HOMt4 | Colon_na1 [extracellular space] + Colon_hom_L [extracellular space] → Colon_na1 [cytosol] + Colon_hom_L [cytosol] | several | - | SLC7A1 or SLC7A3 or SLC7A2 | -
Colon_r2535 | Colon_hom_L [extracellular space] ⇌ Colon_hom_L [cytosol] | several | - | SLC43A1 | -
Colon_r2535[luC] | Colon_hom_L [luC] ⇌ Colon_hom_L [cytosol] | several | - | SLC43A1 | -
Colon_r2535[bpC] | Colon_hom_L [bpC] ⇌ Colon_hom_L [cytosol] | several | - | SLC43A1 | -
Colon_ODECRNte | Colon_na1 [cytosol] + Colon_odecrn [cytosol] → Colon_na1 [extracellular space] + Colon_odecrn [extracellular space] | several | - | SLC22A5 | -
Colon_ILEt4 | Colon_na1 [extracellular space] + Colon_ile_L [extracellular space] → Colon_na1 [cytosol] + Colon_ile_L [cytosol] | several | - | SLC6A14 or (SLC6A19 and CLTRN) or (SLC6A19 and ACE2) | -
Colon_ILEtec | Colon_ile_L [extracellular space] ⇌ Colon_ile_L [cytosol] | several | - | SLC43A1 or SLC43A2 | -
Colon_ILEtec[luC] | Colon_ile_L [luC] ⇌ Colon_ile_L [cytosol] | several | - | SLC43A1 or SLC43A2 | -
Colon_ILEtec[bpC] | Colon_ile_L [bpC] ⇌ Colon_ile_L [cytosol] | several | - | SLC43A1 or SLC43A2 | -
Colon_STCRNte | Colon_na1 [cytosol] + Colon_stcrn [cytosol] → Colon_na1 [extracellular space] + Colon_stcrn [extracellular space] | several | - | SLC22A5 | -
Colon_INSt4 | Colon_na1 [extracellular space] + Colon_ins [extracellular space] → Colon_na1 [cytosol] + Colon_ins [cytosol] | several | - | SLC28A2 or SLC28A3 | -
Colon_INSt | Colon_ins [extracellular space] ⇌ Colon_ins [cytosol] | several | - | SLC29A2 or SLC29A1 | -
Colon_INSt[luC] | Colon_ins [luC] ⇌ Colon_ins [cytosol] | several | - | SLC29A2 or SLC29A1 | -
Colon_INSt[bpC] | Colon_ins [bpC] ⇌ Colon_ins [cytosol] | several | - | SLC29A2 or SLC29A1 | -
Colon_PMTCRNte | Colon_na1 [cytosol] + Colon_pmtcrn [cytosol] → Colon_na1 [extracellular space] + Colon_pmtcrn [extracellular space] | several | - | SLC22A5 | -
Colon_LEUt4 | Colon_na1 [extracellular space] + Colon_leu_L [extracellular space] → Colon_na1 [cytosol] + Colon_leu_L [cytosol] | several | - | SLC38A1 or SLC7A3 or SLC3A2 or SLC7A2 or SLC7A1 or SLC6A14 or SLC38A4 or (SLC6A19 and CLTRN) or (SLC6A19 and ACE2) | -
Colon_LEUtec | Colon_leu_L [extracellular space] ⇌ Colon_leu_L [cytosol] | several | - | SLC43A1 or SLC43A2 | -
Colon_METLEUex | Colon_leu_L [cytosol] + Colon_met_L [extracellular space] → Colon_met_L [cytosol] + Colon_leu_L [extracellular space] | several | - | SLC3A2 and SLC7A5 | -
Colon_LEUATB0tc | 2 Colon_na1 [extracellular space] + Colon_cl [extracellular space] + Colon_leu_L [extracellular space] → 2 Colon_na1 [cytosol] + Colon_cl [cytosol] + Colon_leu_L [cytosol] | several | - | SLC6A14 | -
Colon_34DHPHELAT1tc | Colon_34dhphe [extracellular space] + Colon_leu_L [cytosol] → Colon_34dhphe [cytosol] + Colon_leu_L [extracellular space] | several | - | SLC7A5 and SLC3A2 | -
Colon_34DHPHEt | Colon_34dhphe [extracellular space] ⇌ Colon_34dhphe [cytosol] | several | - | SLC16A10 | -
Colon_34DHPHEt[bpC] | Colon_34dhphe [cytosol] → Colon_34dhphe [bpC] | several | - | SLC16A10 | -
Colon_34DHPHELAT1tc[bpC] | Colon_leu_L [cytosol] + Colon_34dhphe [bpC] → Colon_34dhphe [cytosol] + Colon_leu_L [bpC] | several | - | SLC7A5 and SLC3A2 | -
Colon_LEUt4[bpC] | Colon_na1 [bpC] + Colon_leu_L [bpC] → Colon_na1 [cytosol] + Colon_leu_L [cytosol] | several | - | SLC38A1 or SLC7A3 or SLC3A2 or SLC7A2 or SLC7A1 or SLC6A14 or SLC38A4 or (SLC6A19 and CLTRN) or (SLC6A19 and ACE2) | -
Colon_ORNLEUrBATtc | Colon_leu_L [cytosol] + Colon_orn [extracellular space] → Colon_orn [cytosol] + Colon_leu_L [extracellular space] | several | - | SLC7A9 and SLC3A1 | -
Colon_LKYNRtr3 | Colon_leu_L [cytosol] + Colon_Lkynr [extracellular space] ⇌ Colon_Lkynr [cytosol] + Colon_leu_L [extracellular space] | several | - | SLC43A1 | -
Colon_LKYNRtr | Colon_Lkynr [extracellular space] ⇌ Colon_Lkynr [cytosol] | several | - | SLC43A1 or SLC43A2 | -
Colon_LKYNRtr[luC] | Colon_Lkynr [luC] ⇌ Colon_Lkynr [cytosol] | several | - | SLC43A1 or SLC43A2 | -
Colon_LKYNRtr[bpC] | Colon_Lkynr [bpC] ⇌ Colon_Lkynr [cytosol] | several | - | SLC43A1 or SLC43A2 | -
Colon_LKYNRtr3[bpC] | Colon_leu_L [cytosol] + Colon_Lkynr [bpC] ⇌ Colon_Lkynr [cytosol] + Colon_leu_L [bpC] | several | - | SLC43A1 | -
Colon_LEUtec[bpC] | Colon_leu_L [bpC] ⇌ Colon_leu_L [cytosol] | several | - | SLC43A1 or SLC43A2 | -
Colon_LEUtec[luC] | Colon_leu_L [luC] ⇌ Colon_leu_L [cytosol] | several | - | SLC43A1 or SLC43A2 | -
Colon_METLEUex[bpC] | Colon_leu_L [cytosol] + Colon_met_L [bpC] → Colon_met_L [cytosol] + Colon_leu_L [bpC] | several | - | SLC3A2 and SLC7A5 | -
Colon_LEUATB0tc[bpC] | 2 Colon_na1 [bpC] + Colon_cl [bpC] + Colon_leu_L [bpC] → 2 Colon_na1 [cytosol] + Colon_cl [cytosol] + Colon_leu_L [cytosol] | several | - | SLC6A14 | -
Colon_ORNLEUrBATtc[bpC] | Colon_leu_L [cytosol] + Colon_orn [bpC] → Colon_orn [cytosol] + Colon_leu_L [bpC] | several | - | SLC7A9 and SLC3A1 | -
Colon_EX_leu_L[bpC]_[bp] | Colon_leu_L [bpC] → leu_L [bp] | several | - | - | -
Liver_EX_leu_L[bpL]_[bp] | leu_L [bp] → Liver_leu_L [bpL] | several | - | - | -
Liver_LEUtec[bpL] | Liver_leu_L [bpL] ⇌ Liver_leu_L [cytosol] | several | - | SLC43A1 or SLC43A2 | -
Liver_r1725 | Liver_na1 [extracellular space] + Liver_ser_L [extracellular space] + Liver_leu_L [cytosol] → Liver_na1 [cytosol] + Liver_ser_L [cytosol] + Liver_leu_L [extracellular space] | several | - | SLC7A6 | -
Liver_r1810 | Liver_na1 [extracellular space] + Liver_ser_L [cytosol] + Liver_leu_L [extracellular space] → Liver_na1 [cytosol] + Liver_ser_L [extracellular space] + Liver_leu_L [cytosol] | several | - | SLC7A6 | -
Liver_r1740 | Liver_na1 [extracellular space] + Liver_leu_L [cytosol] + Liver_met_L [extracellular space] → Liver_na1 [cytosol] + Liver_met_L [cytosol] + Liver_leu_L [extracellular space] | several | - | SLC7A6 | -
Liver_r1811 | Liver_na1 [extracellular space] + Liver_met_L [cytosol] + Liver_leu_L [extracellular space] → Liver_na1 [cytosol] + Liver_leu_L [cytosol] + Liver_met_L [extracellular space] | several | - | SLC7A6 | -
Liver_r1755 | Liver_na1 [extracellular space] + Liver_leu_L [cytosol] + Liver_trp_L [extracellular space] → Liver_na1 [cytosol] + Liver_leu_L [extracellular space] + Liver_trp_L [cytosol] | several | - | SLC7A6 | -
Liver_r1812 | Liver_na1 [extracellular space] + Liver_leu_L [extracellular space] + Liver_trp_L [cytosol] → Liver_na1 [cytosol] + Liver_leu_L [cytosol] + Liver_trp_L [extracellular space] | several | - | SLC7A6 | -
Liver_r1770 | Liver_na1 [extracellular space] + Liver_leu_L [cytosol] + Liver_phe_L [extracellular space] → Liver_na1 [cytosol] + Liver_leu_L [extracellular space] + Liver_phe_L [cytosol] | several | - | SLC7A6 | -
Liver_r1813 | Liver_na1 [extracellular space] + Liver_leu_L [extracellular space] + Liver_phe_L [cytosol] → Liver_na1 [cytosol] + Liver_leu_L [cytosol] + Liver_phe_L [extracellular space] | several | - | SLC7A6 | -
Liver_r1785 | Liver_na1 [extracellular space] + Liver_leu_L [cytosol] + Liver_tyr_L [extracellular space] → Liver_na1 [cytosol] + Liver_tyr_L [cytosol] + Liver_leu_L [extracellular space] | several | - | SLC7A6 | -
Liver_r1814 | Liver_na1 [extracellular space] + Liver_tyr_L [cytosol] + Liver_leu_L [extracellular space] → Liver_na1 [cytosol] + Liver_leu_L [cytosol] + Liver_tyr_L [extracellular space] | several | - | SLC7A6 | -
Liver_r1831 | Liver_na1 [extracellular space] + Liver_leu_L [cytosol] + Liver_pro_L [extracellular space] → Liver_na1 [cytosol] + Liver_leu_L [extracellular space] + Liver_pro_L [cytosol] | several | - | SLC7A6 | -
Liver_r1816 | Liver_na1 [extracellular space] + Liver_leu_L [extracellular space] + Liver_pro_L [cytosol] → Liver_na1 [cytosol] + Liver_leu_L [cytosol] + Liver_pro_L [extracellular space] | several | - | SLC7A6 | -
Liver_r1861 | Liver_na1 [extracellular space] + Liver_leu_L [cytosol] + Liver_val_L [extracellular space] → Liver_na1 [cytosol] + Liver_leu_L [extracellular space] + Liver_val_L [cytosol] | several | - | SLC7A6 | -
Liver_r1818 | Liver_na1 [extracellular space] + Liver_leu_L [extracellular space] + Liver_val_L [cytosol] → Liver_na1 [cytosol] + Liver_leu_L [cytosol] + Liver_val_L [extracellular space] | several | - | SLC7A6 | -
Liver_r1876 | Liver_na1 [extracellular space] + Liver_thr_L [extracellular space] + Liver_leu_L [cytosol] → Liver_na1 [cytosol] + Liver_thr_L [cytosol] + Liver_leu_L [extracellular space] | several | - | SLC7A6 | -
Liver_r1819 | Liver_na1 [extracellular space] + Liver_thr_L [cytosol] + Liver_leu_L [extracellular space] → Liver_na1 [cytosol] + Liver_thr_L [extracellular space] + Liver_leu_L [cytosol] | several | - | SLC7A6 | -
Liver_r2001 | Liver_lys_L [extracellular space] + Liver_leu_L [cytosol] → Liver_lys_L [cytosol] + Liver_leu_L [extracellular space] | several | - | SLC7A9 | -
Liver_r1959 | Liver_na1 [extracellular space] + Liver_orn [cytosol] + Liver_leu_L [extracellular space] → Liver_na1 [cytosol] + Liver_leu_L [cytosol] + Liver_orn [extracellular space] | several | - | SLC7A6 | -
Liver_34DHPHELAT1tc | Liver_34dhphe [extracellular space] + Liver_leu_L [cytosol] → Liver_34dhphe [cytosol] + Liver_leu_L [extracellular space] | several | - | SLC7A5 and SLC3A2 | -
Liver_34DHPHEt | Liver_34dhphe [extracellular space] ⇌ Liver_34dhphe [cytosol] | several | - | SLC16A10 | -
Liver_34DHPHEt[bpL] | Liver_34dhphe [bpL] ⇌ Liver_34dhphe [cytosol] | several | - | SLC16A10 | -
Liver_CE2176t | Liver_leu_L [cytosol] + Liver_CE2176 [extracellular space] ⇌ Liver_leu_L [extracellular space] + Liver_CE2176 [cytosol] | several | - | - | -
Liver_EX_leu_L(e)_[bc] | Liver_leu_L [extracellular space] ⇌ leu_L [bc] | several | - | - | -
Lung_EX_leu_L(e)_[bc] | Lung_leu_L [extracellular space] ⇌ leu_L [bc] | several | - | - | -
Muscle_EX_leu_L(e)_[bc] | Muscle_leu_L [extracellular space] ⇌ leu_L [bc] | several | - | - | -
Adipocytes_EX_leu_L(e)_[bc] | Adipocytes_leu_L [extracellular space] ⇌ leu_L [bc] | several | - | - | -
Retina_EX_leu_L(e)_[bc] | Retina_leu_L [extracellular space] ⇌ leu_L [bc] | several | - | - | -
Heart_EX_leu_L(e)_[bc] | Heart_leu_L [extracellular space] ⇌ leu_L [bc] | several | - | - | -
Testis_EX_leu_L(e)_[bc] | Testis_leu_L [extracellular space] ⇌ leu_L [bc] | several | - | - | -
Prostate_EX_leu_L(e)_[bc] | Prostate_leu_L [extracellular space] ⇌ leu_L [bc] | several | - | - | -
Bcells_EX_leu_L(e)_[bc] | Bcells_leu_L [extracellular space] ⇌ leu_L [bc] | several | - | - | -
Nkcells_EX_leu_L(e)_[bc] | Nkcells_leu_L [extracellular space] ⇌ leu_L [bc] | several | - | - | -
Platelet_EX_leu_L(e)_[bc] | Platelet_leu_L [extracellular space] ⇌ leu_L [bc] | several | - | - | -
RBC_EX_leu_L(e)_[bc] | RBC_leu_L [extracellular space] ⇌ leu_L [bc] | several | - | - | -
Kidney_EX_leu_L(e)_[bc] | leu_L [bc] → Kidney_leu_L [extracellular space] | several | - | - | -
Kidney_LEUt4 | Kidney_na1 [extracellular space] + Kidney_leu_L [extracellular space] → Kidney_na1 [cytosol] + Kidney_leu_L [cytosol] | several | - | SLC38A1 or SLC7A3 or SLC3A2 or SLC7A2 or SLC7A1 or SLC6A14 or SLC38A4 or (SLC6A19 and CLTRN) or (SLC6A19 and ACE2) | -
Kidney_LEUt5m | Kidney_leu_L [cytosol] ⇌ Kidney_leu_L [mitochondrion] | several | - | - | -
Kidney_LEUtec | Kidney_leu_L [extracellular space] ⇌ Kidney_leu_L [cytosol] | several | - | SLC43A1 or SLC43A2 | -
Kidney_r1680 | Kidney_na1 [extracellular space] + Kidney_gly [extracellular space] + Kidney_leu_L [cytosol] → Kidney_na1 [cytosol] + Kidney_gly [cytosol] + Kidney_leu_L [extracellular space] | several | - | SLC7A6 | -
Kidney_GLYtm | Kidney_gly [cytosol] ⇌ Kidney_gly [mitochondrion] | several | - | - | -
Kidney_GLYtp | Kidney_gly [cytosol] ⇌ Kidney_gly [compartment x] | several | - | - | -
Kidney_SERDGLYexR | Kidney_gly [cytosol] + Kidney_ser_D [extracellular space] ⇌ Kidney_gly [extracellular space] + Kidney_ser_D [cytosol] | several | - | SLC7A10 and SLC3A2 | -
Kidney_GLYt4 | Kidney_na1 [extracellular space] + Kidney_gly [extracellular space] → Kidney_na1 [cytosol] + Kidney_gly [cytosol] | several | - | SLC38A1 or SLC6A14 or SLC38A2 or SLC38A4 or (SLC6A19 and CLTRN) or (SLC6A19 and ACE2) | -
Kidney_SERGLYexR | Kidney_gly [cytosol] + Kidney_ser_L [extracellular space] ⇌ Kidney_gly [extracellular space] + Kidney_ser_L [cytosol] | several | - | SLC7A10 and SLC3A2 | -
Kidney_THRGLYexR | Kidney_gly [cytosol] + Kidney_thr_L [extracellular space] ⇌ Kidney_gly [extracellular space] + Kidney_thr_L [cytosol] | several | - | SLC7A10 and SLC3A2 | -
Kidney_r1673 | Kidney_na1 [extracellular space] + Kidney_gln_L [cytosol] + Kidney_gly [extracellular space] → Kidney_na1 [cytosol] + Kidney_gln_L [extracellular space] + Kidney_gly [cytosol] | several | - | SLC7A6 | -
Kidney_GLNSERNaEx | Kidney_na1 [extracellular space] + Kidney_gln_L [extracellular space] + Kidney_ser_L [cytosol] → Kidney_na1 [cytosol] + Kidney_gln_L [cytosol] + Kidney_ser_L [extracellular space] | several | - | SLC1A5 | -
Kidney_SERDGLNexR | Kidney_gln_L [cytosol] + Kidney_ser_D [extracellular space] ⇌ Kidney_gln_L [extracellular space] + Kidney_ser_D [cytosol] | several | - | SLC7A10 and SLC3A2 | -
Kidney_GLNTHRNaEx | Kidney_na1 [extracellular space] + Kidney_gln_L [extracellular space] + Kidney_thr_L [cytosol] → Kidney_na1 [cytosol] + Kidney_gln_L [cytosol] + Kidney_thr_L [extracellular space] | several | - | SLC1A5 | -
Kidney_SERGLNexR | Kidney_gln_L [cytosol] + Kidney_ser_L [extracellular space] ⇌ Kidney_gln_L [extracellular space] + Kidney_ser_L [cytosol] | several | - | SLC7A10 and SLC3A2 | -
Kidney_THRGLNexR | Kidney_gln_L [cytosol] + Kidney_thr_L [extracellular space] ⇌ Kidney_gln_L [extracellular space] + Kidney_thr_L [cytosol] | several | - | SLC7A10 and SLC3A2 | -
Kidney_r1702 | Kidney_na1 [extracellular space] + Kidney_gln_L [extracellular space] + Kidney_gly [cytosol] → Kidney_na1 [cytosol] + Kidney_gln_L [cytosol] + Kidney_gly [extracellular space] | several | - | SLC7A6 | -
Kidney_SERGLNNaEx | Kidney_na1 [extracellular space] + Kidney_gln_L [cytosol] + Kidney_ser_L [extracellular space] → Kidney_na1 [cytosol] + Kidney_gln_L [extracellular space] + Kidney_ser_L [cytosol] | several | - | SLC1A5 | -
Kidney_r1705 | Kidney_na1 [extracellular space] + Kidney_gln_L [extracellular space] + Kidney_met_L [cytosol] → Kidney_na1 [cytosol] + Kidney_gln_L [cytosol] + Kidney_met_L [extracellular space] | several | - | SLC7A6 | -
Kidney_THRGLNNaEx | Kidney_na1 [extracellular space] + Kidney_gln_L [cytosol] + Kidney_thr_L [extracellular space] → Kidney_na1 [cytosol] + Kidney_gln_L [extracellular space] + Kidney_thr_L [cytosol] | several | - | SLC1A5 | -
Kidney_r1706 | Kidney_na1 [extracellular space] + Kidney_gln_L [extracellular space] + Kidney_trp_L [cytosol] → Kidney_na1 [cytosol] + Kidney_gln_L [cytosol] + Kidney_trp_L [extracellular space] | several | - | SLC7A6 | -
Kidney_r1734 | Kidney_na1 [extracellular space] + Kidney_gln_L [cytosol] + Kidney_met_L [extracellular space] → Kidney_na1 [cytosol] + Kidney_gln_L [extracellular space] + Kidney_met_L [cytosol] | several | - | SLC7A6 | -
Kidney_r1707 | Kidney_na1 [extracellular space] + Kidney_gln_L [extracellular space] + Kidney_phe_L [cytosol] → Kidney_na1 [cytosol] + Kidney_gln_L [cytosol] + Kidney_phe_L [extracellular space] | several | - | SLC7A6 | -
Kidney_r1749 | Kidney_na1 [extracellular space] + Kidney_gln_L [cytosol] + Kidney_trp_L [extracellular space] → Kidney_na1 [cytosol] + Kidney_gln_L [extracellular space] + Kidney_trp_L [cytosol] | several | - | SLC7A6 | -
Kidney_r1708 | Kidney_na1 [extracellular space] + Kidney_gln_L [extracellular space] + Kidney_tyr_L [cytosol] → Kidney_na1 [cytosol] + Kidney_gln_L [cytosol] + Kidney_tyr_L [extracellular space] | several | - | SLC7A6 | -
Kidney_r1764 | Kidney_na1 [extracellular space] + Kidney_gln_L [cytosol] + Kidney_phe_L [extracellular space] → Kidney_na1 [cytosol] + Kidney_gln_L [extracellular space] + Kidney_phe_L [cytosol] | several | - | SLC7A6 | -
Kidney_r1710 | Kidney_na1 [extracellular space] + Kidney_gln_L [extracellular space] + Kidney_leu_L [cytosol] → Kidney_na1 [cytosol] + Kidney_gln_L [cytosol] + Kidney_leu_L [extracellular space] | several | - | SLC7A6 | -
Kidney_r1779 | Kidney_na1 [extracellular space] + Kidney_gln_L [cytosol] + Kidney_tyr_L [extracellular space] → Kidney_na1 [cytosol] + Kidney_gln_L [extracellular space] + Kidney_tyr_L [cytosol] | several | - | SLC7A6 | -
Kidney_r1711 | Kidney_na1 [extracellular space] + Kidney_gln_L [extracellular space] + Kidney_pro_L [cytosol] → Kidney_na1 [cytosol] + Kidney_gln_L [cytosol] + Kidney_pro_L [extracellular space] | several | - | SLC7A6 | -
Kidney_r1809 | Kidney_na1 [extracellular space] + Kidney_gln_L [cytosol] + Kidney_leu_L [extracellular space] → Kidney_na1 [cytosol] + Kidney_gln_L [extracellular space] + Kidney_leu_L [cytosol] | several | - | SLC7A6 | -
Kidney_r1713 | Kidney_na1 [extracellular space] + Kidney_gln_L [extracellular space] + Kidney_val_L [cytosol] → Kidney_na1 [cytosol] + Kidney_gln_L [cytosol] + Kidney_val_L [extracellular space] | several | - | SLC7A6 | -
Kidney_r1824 | Kidney_na1 [extracellular space] + Kidney_gln_L [cytosol] + Kidney_pro_L [extracellular space] → Kidney_na1 [cytosol] + Kidney_gln_L [extracellular space] + Kidney_pro_L [cytosol] | several | - | SLC7A6 | -
Kidney_r1715 | Kidney_na1 [extracellular space] + Kidney_gln_L [extracellular space] + Kidney_hom_L [cytosol] → Kidney_na1 [cytosol] + Kidney_gln_L [cytosol] + Kidney_hom_L [extracellular space] | several | - | SLC7A6 | -
Kidney_r1854 | Kidney_na1 [extracellular space] + Kidney_gln_L [cytosol] + Kidney_val_L [extracellular space] → Kidney_na1 [cytosol] + Kidney_gln_L [extracellular space] + Kidney_val_L [cytosol] | several | - | SLC7A6 | -
Kidney_r1716 | Kidney_na1 [extracellular space] + Kidney_gln_L [extracellular space] + Kidney_ile_L [cytosol] → Kidney_na1 [cytosol] + Kidney_gln_L [cytosol] + Kidney_ile_L [extracellular space] | several | - | SLC7A6 | -
Kidney_r1884 | Kidney_na1 [extracellular space] + Kidney_gln_L [cytosol] + Kidney_hom_L [extracellular space] → Kidney_na1 [cytosol] + Kidney_gln_L [extracellular space] + Kidney_hom_L [cytosol] | several | - | SLC7A6 | -
Kidney_r1922 | Kidney_na1 [extracellular space] + Kidney_gln_L [extracellular space] + Kidney_lys_L [cytosol] → Kidney_na1 [cytosol] + Kidney_gln_L [cytosol] + Kidney_lys_L [extracellular space] | several | - | SLC7A6 | -
Kidney_r1899 | Kidney_na1 [extracellular space] + Kidney_gln_L [cytosol] + Kidney_ile_L [extracellular space] → Kidney_na1 [cytosol] + Kidney_gln_L [extracellular space] + Kidney_ile_L [cytosol] | several | - | SLC7A6 | -
Kidney_r1924 | Kidney_na1 [extracellular space] + Kidney_orn [cytosol] + Kidney_gln_L [extracellular space] → Kidney_na1 [cytosol] + Kidney_gln_L [cytosol] + Kidney_orn [extracellular space] | several | - | SLC7A6 | -
Kidney_r1994 | Kidney_gln_L [cytosol] + Kidney_lys_L [extracellular space] → Kidney_gln_L [extracellular space] + Kidney_lys_L [cytosol] | several | - | SLC7A9 | -
Kidney_r1925 | Kidney_na1 [extracellular space] + Kidney_gln_L [extracellular space] + Kidney_his_L [cytosol] → Kidney_na1 [cytosol] + Kidney_gln_L [cytosol] + Kidney_his_L [extracellular space] | several | - | SLC7A6 | -
Kidney_r2026 | Kidney_gln_L [cytosol] + Kidney_orn [extracellular space] → Kidney_orn [cytosol] + Kidney_gln_L [extracellular space] | several | - | SLC7A9 | -
Kidney_r2525 | Kidney_gln_L [extracellular space] ⇌ Kidney_gln_L [cytosol] | several | - | SLC43A1 | -
Kidney_r2042 | Kidney_gln_L [cytosol] + Kidney_his_L [extracellular space] → Kidney_gln_L [extracellular space] + Kidney_his_L [cytosol] | several | - | SLC7A9 | -
Kidney_GLNyLATthc | Kidney_h [extracellular space] + Kidney_gln_L [extracellular space] + Kidney_arg_L [cytosol] → Kidney_h [cytosol] + Kidney_gln_L [cytosol] + Kidney_arg_L [extracellular space] | several | - | (SLC3A2 and SLC7A6) or (SLC7A7 and SLC3A2) | -
Kidney_ARGB0AT3tc | Kidney_na1 [extracellular space] + Kidney_arg_L [extracellular space] + Kidney_cl [extracellular space] → Kidney_na1 [cytosol] + Kidney_arg_L [cytosol] + Kidney_cl [cytosol] | several | - | SLC6A18 and CLTRN | -
Kidney_ALAyLATthc | Kidney_h [extracellular space] + Kidney_ala_L [extracellular space] + Kidney_arg_L [cytosol] → Kidney_h [cytosol] + Kidney_ala_L [cytosol] + Kidney_arg_L [extracellular space] | several | - | (SLC3A2 and SLC7A6) or (SLC7A7 and SLC3A2) | -
Kidney_GLNALANaEx[bcK] | Kidney_ala_L [cytosol] + Kidney_na1 [bcK] + Kidney_gln_L [bcK] → Kidney_na1 [cytosol] + Kidney_gln_L [cytosol] + Kidney_ala_L [bcK] | several | - | SLC1A5 | -
Kidney_ALAB0AT3tc[bcK] | Kidney_na1 [bcK] + Kidney_cl [bcK] + Kidney_ala_L [bcK] → Kidney_na1 [cytosol] + Kidney_ala_L [cytosol] + Kidney_cl [cytosol] | several | - | SLC6A18 and CLTRN | -
Kidney_ORNALArBATtc[bcK] | Kidney_ala_L [cytosol] + Kidney_orn [bcK] → Kidney_orn [cytosol] + Kidney_ala_L [bcK] | several | - | SLC7A9 and SLC3A1 | -
Kidney_ALACYSNaEx[bcK] | Kidney_cys_L [cytosol] + Kidney_na1 [bcK] + Kidney_ala_L [bcK] → Kidney_na1 [cytosol] + Kidney_ala_L [cytosol] + Kidney_cys_L [bcK] | several | - | SLC1A4 or SLC1A5 | -
Kidney_SERALANaEx[bcK] | Kidney_ala_L [cytosol] + Kidney_na1 [bcK] + Kidney_ser_L [bcK] → Kidney_na1 [cytosol] + Kidney_ser_L [cytosol] + Kidney_ala_L [bcK] | several | - | SLC1A4 or SLC1A5 | -
Kidney_ALAGLNNaEx[bcK] | Kidney_gln_L [cytosol] + Kidney_na1 [bcK] + Kidney_ala_L [bcK] → Kidney_na1 [cytosol] + Kidney_ala_L [cytosol] + Kidney_gln_L [bcK] | several | - | SLC1A5 | -
Kidney_THRALANaEx[bcK] | Kidney_ala_L [cytosol] + Kidney_na1 [bcK] + Kidney_thr_L [bcK] → Kidney_na1 [cytosol] + Kidney_thr_L [cytosol] + Kidney_ala_L [bcK] | several | - | SLC1A4 or SLC1A5 | -
Kidney_ALASERNaEx[bcK] | Kidney_ser_L [cytosol] + Kidney_na1 [bcK] + Kidney_ala_L [bcK] → Kidney_na1 [cytosol] + Kidney_ala_L [cytosol] + Kidney_ser_L [bcK] | several | - | SLC1A4 or SLC1A5 | -
Kidney_r1672[bcK] | Kidney_ala_L [cytosol] + Kidney_na1 [bcK] + Kidney_gly [bcK] → Kidney_na1 [cytosol] + Kidney_gly [cytosol] + Kidney_ala_L [bcK] | several | - | SLC7A6 | -
Kidney_ALATHRNaEx[bcK] | Kidney_thr_L [cytosol] + Kidney_na1 [bcK] + Kidney_ala_L [bcK] → Kidney_na1 [cytosol] + Kidney_ala_L [cytosol] + Kidney_thr_L [bcK] | several | - | SLC1A4 or SLC1A5 | -
Kidney_r1733[bcK] | Kidney_ala_L [cytosol] + Kidney_na1 [bcK] + Kidney_met_L [bcK] → Kidney_na1 [cytosol] + Kidney_met_L [cytosol] + Kidney_ala_L [bcK] | several | - | SLC7A6 | -
Kidney_ALAt4[bcK] | Kidney_na1 [bcK] + Kidney_ala_L [bcK] → Kidney_na1 [cytosol] + Kidney_ala_L [cytosol] | several | - | SLC38A2 or SLC7A2 or SLC6A14 or SLC7A1 or SLC38A1 or SLC38A4 or SLC7A3 or (SLC6A19 and CLTRN) or (SLC6A19 and ACE2) | -
Kidney_r1748[bcK] | Kidney_ala_L [cytosol] + Kidney_na1 [bcK] + Kidney_trp_L [bcK] → Kidney_na1 [cytosol] + Kidney_trp_L [cytosol] + Kidney_ala_L [bcK] | several | - | SLC7A6 | -
Kidney_ALAyLATthc[bcK] | Kidney_arg_L [cytosol] + Kidney_h [bcK] + Kidney_ala_L [bcK] → Kidney_h [cytosol] + Kidney_ala_L [cytosol] + Kidney_arg_L [bcK] | several | - | (SLC3A2 and SLC7A6) or (SLC7A7 and SLC3A2) | -
Kidney_r1763[bcK] | Kidney_ala_L [cytosol] + Kidney_na1 [bcK] + Kidney_phe_L [bcK] → Kidney_na1 [cytosol] + Kidney_phe_L [cytosol] + Kidney_ala_L [bcK] | several | - | SLC7A6 | -
Kidney_HMR_9605[bcK] | Kidney_h [cytosol] + Kidney_na1 [bcK] + Kidney_ala_L [bcK] → Kidney_na1 [cytosol] + Kidney_ala_L [cytosol] + Kidney_h [bcK] | several | - | SLC38A5 | -
Kidney_r1778[bcK] | Kidney_ala_L [cytosol] + Kidney_na1 [bcK] + Kidney_tyr_L [bcK] → Kidney_na1 [cytosol] + Kidney_tyr_L [cytosol] + Kidney_ala_L [bcK] | several | - | SLC7A6 | -
Kidney_r1687[bcK] | Kidney_gly [cytosol] + Kidney_na1 [bcK] + Kidney_ala_L [bcK] → Kidney_na1 [cytosol] + Kidney_ala_L [cytosol] + Kidney_gly [bcK] | several | - | SLC7A6 | -
Kidney_r1808[bcK] | Kidney_ala_L [cytosol] + Kidney_na1 [bcK] + Kidney_leu_L [bcK] → Kidney_na1 [cytosol] + Kidney_leu_L [cytosol] + Kidney_ala_L [bcK] | several | - | SLC7A6 | -
Kidney_r1690[bcK] | Kidney_met_L [cytosol] + Kidney_na1 [bcK] + Kidney_ala_L [bcK] → Kidney_na1 [cytosol] + Kidney_ala_L [cytosol] + Kidney_met_L [bcK] | several | - | SLC7A6 | -
Kidney_r1823[bcK] | Kidney_ala_L [cytosol] + Kidney_na1 [bcK] + Kidney_pro_L [bcK] → Kidney_na1 [cytosol] + Kidney_pro_L [cytosol] + Kidney_ala_L [bcK] | several | - | SLC7A6 | -
Kidney_r1691[bcK] | Kidney_trp_L [cytosol] + Kidney_na1 [bcK] + Kidney_ala_L [bcK] → Kidney_na1 [cytosol] + Kidney_ala_L [cytosol] + Kidney_trp_L [bcK] | several | - | SLC7A6 | -
Kidney_r1853[bcK] | Kidney_ala_L [cytosol] + Kidney_na1 [bcK] + Kidney_val_L [bcK] → Kidney_na1 [cytosol] + Kidney_val_L [cytosol] + Kidney_ala_L [bcK] | several | - | SLC7A6 | -
Kidney_r1692[bcK] | Kidney_phe_L [cytosol] + Kidney_na1 [bcK] + Kidney_ala_L [bcK] → Kidney_na1 [cytosol] + Kidney_ala_L [cytosol] + Kidney_phe_L [bcK] | several | - | SLC7A6 | -
Kidney_r1883[bcK] | Kidney_ala_L [cytosol] + Kidney_na1 [bcK] + Kidney_hom_L [bcK] → Kidney_na1 [cytosol] + Kidney_hom_L [cytosol] + Kidney_ala_L [bcK] | several | - | SLC7A6 | -
Kidney_r1693[bcK] | Kidney_tyr_L [cytosol] + Kidney_na1 [bcK] + Kidney_ala_L [bcK] → Kidney_na1 [cytosol] + Kidney_ala_L [cytosol] + Kidney_tyr_L [bcK] | several | - | SLC7A6 | -
Kidney_r1898[bcK] | Kidney_ala_L [cytosol] + Kidney_na1 [bcK] + Kidney_ile_L [bcK] → Kidney_na1 [cytosol] + Kidney_ile_L [cytosol] + Kidney_ala_L [bcK] | several | - | SLC7A6 | -
Kidney_r1695[bcK] | Kidney_leu_L [cytosol] + Kidney_na1 [bcK] + Kidney_ala_L [bcK] → Kidney_na1 [cytosol] + Kidney_ala_L [cytosol] + Kidney_leu_L [bcK] | several | - | SLC7A6 | -
Kidney_r1993[bcK] | Kidney_ala_L [cytosol] + Kidney_lys_L [bcK] → Kidney_lys_L [cytosol] + Kidney_ala_L [bcK] | several | - | SLC7A9 | -
Kidney_r1696[bcK] | Kidney_pro_L [cytosol] + Kidney_na1 [bcK] + Kidney_ala_L [bcK] → Kidney_na1 [cytosol] + Kidney_ala_L [cytosol] + Kidney_pro_L [bcK] | several | - | SLC7A6 | -
Kidney_r2009[bcK] | Kidney_ala_L [cytosol] + Kidney_arg_L [bcK] → Kidney_arg_L [cytosol] + Kidney_ala_L [bcK] | several | - | SLC7A9 | -
Kidney_r1698[bcK] | Kidney_val_L [cytosol] + Kidney_na1 [bcK] + Kidney_ala_L [bcK] → Kidney_na1 [cytosol] + Kidney_ala_L [cytosol] + Kidney_val_L [bcK] | several | - | SLC7A6 | -
Kidney_r2041[bcK] | Kidney_ala_L [cytosol] + Kidney_his_L [bcK] → Kidney_his_L [cytosol] + Kidney_ala_L [bcK] | several | - | SLC7A9 | -
Kidney_r1700[bcK] | Kidney_hom_L [cytosol] + Kidney_na1 [bcK] + Kidney_ala_L [bcK] → Kidney_na1 [cytosol] + Kidney_ala_L [cytosol] + Kidney_hom_L [bcK] | several | - | SLC7A6 | -
Kidney_r2057[bcK] | Kidney_ala_L [cytosol] + Kidney_citr_L [bcK] → Kidney_citr_L [cytosol] + Kidney_ala_L [bcK] | several | - | SLC7A9 | -
Kidney_r1701[bcK] | Kidney_ile_L [cytosol] + Kidney_na1 [bcK] + Kidney_ala_L [bcK] → Kidney_na1 [cytosol] + Kidney_ala_L [cytosol] + Kidney_ile_L [bcK] | several | - | SLC7A6 | -
Kidney_EX_ile_L[bcK]_[bc] | Kidney_ile_L [bcK] → ile_L [bc] | several | - | - | -
Liver_EX_ile_L(e)_[bc] | Liver_ile_L [extracellular space] ⇌ ile_L [bc] | several | - | - | -
Gall_EX_ile_L(e)_[bc] | ile_L [bc] → Gall_ile_L [extracellular space] | several | - | - | -
Gall_ILEtec | Gall_ile_L [extracellular space] ⇌ Gall_ile_L [cytosol] | several | - | SLC43A1 or SLC43A2 | -
Gall_ILEt5m | Gall_ile_L [cytosol] ⇌ Gall_ile_L [mitochondrion] | several | - | - | -
Gall_ILEtec[bdG] | Gall_ile_L [cytosol] → Gall_ile_L [bdG] | several | - | SLC43A1 or SLC43A2 | -
Gall_EX_ile_L[bdG]_[bd] | Gall_ile_L [bdG] → met_L [bd] | several | - | - | -
BileDuct_EX_met_L[bd]_[luSI] | met_L [bd] → met_L [luSI] | several | - | - | - Closed in the default model.
SI_EX_met_L[luSI]_[luLI] | met_L [luSI] → met_L [luLI] | several | - | - | -
Colon_EX_met_L[luC]_[luLI] | met_L [luLI] → Colon_met_L [luC] | several | - | - | -
Colon_METtec[luC] | Colon_met_L [luC] ⇌ Colon_met_L [cytosol] | several | - | SLC43A1 or SLC43A2 | -
Colon_METtec | Colon_met_L [extracellular space] ⇌ Colon_met_L [cytosol] | several | - | SLC43A1 or SLC43A2 | -
Colon_METtec[bpC] | Colon_met_L [bpC] ⇌ Colon_met_L [cytosol] | several | - | SLC43A1 or SLC43A2 | -
LI_EX_met_L[luLI]_[fe] | met_L [luLI] → met_L [fe] | several | - | - | -
sIEC_EX_met_L[luI]_[luSI] | sIEC_met_L [luI] ⇌ met_L [luSI] | several | - | - | -
Pancreas_EX_ile_L(e)_[bc] | ile_L [bc] → Pancreas_ile_L [extracellular space] | several | - | - | -
Pancreas_ILEt4 | Pancreas_na1 [extracellular space] + Pancreas_ile_L [extracellular space] → Pancreas_na1 [cytosol] + Pancreas_ile_L [cytosol] | several | - | SLC6A14 or (SLC6A19 and CLTRN) or (SLC6A19 and ACE2) | -
Pancreas_ILEt5m | Pancreas_ile_L [cytosol] ⇌ Pancreas_ile_L [mitochondrion] | several | - | - | -
Pancreas_ILEtec | Pancreas_ile_L [extracellular space] ⇌ Pancreas_ile_L [cytosol] | several | - | SLC43A1 or SLC43A2 | -
Pancreas_ILEtec[luP] | Pancreas_ile_L [luP] ⇌ Pancreas_ile_L [cytosol] | several | - | SLC43A1 or SLC43A2 | -
Pancreas_ILEtec[bpP] | Pancreas_ile_L [cytosol] → Pancreas_ile_L [bpP] | several | - | SLC43A1 or SLC43A2 | -
Pancreas_EX_ile_L[bpP]_[bp] | Pancreas_ile_L [bpP] → met_L [bp] | several | - | - | -
Liver_EX_met_L[bpL]_[bp] | met_L [bp] → Liver_met_L [bpL] | several | - | - | -
Liver_METtec[bpL] | Liver_met_L [bpL] ⇌ Liver_met_L [cytosol] | several | - | SLC43A1 or SLC43A2 | -
Liver_METtec | Liver_met_L [extracellular space] ⇌ Liver_met_L [cytosol] | several | - | SLC43A1 or SLC43A2 | -
Liver_r1436 | Liver_met_L [cytosol] → Liver_met_L [mitochondrion] | several | - | - | -
Liver_r1585 | Liver_ser_L [extracellular space] + Liver_met_L [cytosol] ⇌ Liver_ser_L [cytosol] + Liver_met_L [extracellular space] | several | - | SLC7A5 | -
Liver_METt4 | Liver_na1 [extracellular space] + Liver_met_L [extracellular space] → Liver_na1 [cytosol] + Liver_met_L [cytosol] | several | - | SLC38A1 or SLC6A14 or SLC38A2 or SLC22A5 or (SLC6A19 and CLTRN) or (SLC6A19 and ACE2) | -
Liver_r1597 | Liver_trp_L [cytosol] + Liver_met_L [extracellular space] ⇌ Liver_met_L [cytosol] + Liver_trp_L [extracellular space] | several | - | SLC7A5 | -
Liver_r1598 | Liver_met_L [extracellular space] + Liver_phe_L [cytosol] ⇌ Liver_met_L [cytosol] + Liver_phe_L [extracellular space] | several | - | SLC7A5 | -
Liver_r1599 | Liver_tyr_L [cytosol] + Liver_met_L [extracellular space] ⇌ Liver_met_L [cytosol] + Liver_tyr_L [extracellular space] | several | - | SLC7A5 | -
Liver_r1602 | Liver_met_L [extracellular space] + Liver_pro_L [cytosol] ⇌ Liver_met_L [cytosol] + Liver_pro_L [extracellular space] | several | - | SLC7A5 | -
Liver_r1604 | Liver_met_L [extracellular space] + Liver_val_L [cytosol] ⇌ Liver_met_L [cytosol] + Liver_val_L [extracellular space] | several | - | SLC7A5 | -
Liver_r1605 | Liver_thr_L [cytosol] + Liver_met_L [extracellular space] ⇌ Liver_thr_L [extracellular space] + Liver_met_L [cytosol] | several | - | SLC7A5 | -
Liver_r1720 | Liver_na1 [extracellular space] + Liver_ser_L [extracellular space] + Liver_met_L [cytosol] → Liver_na1 [cytosol] + Liver_ser_L [cytosol] + Liver_met_L [extracellular space] | several | - | SLC7A6 | -
Liver_r1735 | Liver_na1 [extracellular space] + Liver_ser_L [cytosol] + Liver_met_L [extracellular space] → Liver_na1 [cytosol] + Liver_ser_L [extracellular space] + Liver_met_L [cytosol] | several | - | SLC7A6 | -
Liver_r1751 | Liver_na1 [extracellular space] + Liver_met_L [cytosol] + Liver_trp_L [extracellular space] → Liver_na1 [cytosol] + Liver_trp_L [cytosol] + Liver_met_L [extracellular space] | several | - | SLC7A6 | -
Liver_r1736 | Liver_na1 [extracellular space] + Liver_trp_L [cytosol] + Liver_met_L [extracellular space] → Liver_na1 [cytosol] + Liver_met_L [cytosol] + Liver_trp_L [extracellular space] | several | - | SLC7A6 | -
Liver_r1766 | Liver_na1 [extracellular space] + Liver_met_L [cytosol] + Liver_phe_L [extracellular space] → Liver_na1 [cytosol] + Liver_met_L [extracellular space] + Liver_phe_L [cytosol] | several | - | SLC7A6 | -
Liver_r1737 | Liver_na1 [extracellular space] + Liver_met_L [extracellular space] + Liver_phe_L [cytosol] → Liver_na1 [cytosol] + Liver_met_L [cytosol] + Liver_phe_L [extracellular space] | several | - | SLC7A6 | -
Liver_r1781 | Liver_na1 [extracellular space] + Liver_met_L [cytosol] + Liver_tyr_L [extracellular space] → Liver_na1 [cytosol] + Liver_tyr_L [cytosol] + Liver_met_L [extracellular space] | several | - | SLC7A6 | -
Liver_r1738 | Liver_na1 [extracellular space] + Liver_tyr_L [cytosol] + Liver_met_L [extracellular space] → Liver_na1 [cytosol] + Liver_met_L [cytosol] + Liver_tyr_L [extracellular space] | several | - | SLC7A6 | -
Liver_r1826 | Liver_na1 [extracellular space] + Liver_met_L [cytosol] + Liver_pro_L [extracellular space] → Liver_na1 [cytosol] + Liver_met_L [extracellular space] + Liver_pro_L [cytosol] | several | - | SLC7A6 | -
Liver_r1741 | Liver_na1 [extracellular space] + Liver_met_L [extracellular space] + Liver_pro_L [cytosol] → Liver_na1 [cytosol] + Liver_met_L [cytosol] + Liver_pro_L [extracellular space] | several | - | SLC7A6 | -
Liver_r1856 | Liver_na1 [extracellular space] + Liver_met_L [cytosol] + Liver_val_L [extracellular space] → Liver_na1 [cytosol] + Liver_met_L [extracellular space] + Liver_val_L [cytosol] | several | - | SLC7A6 | -
Liver_r1743 | Liver_na1 [extracellular space] + Liver_met_L [extracellular space] + Liver_val_L [cytosol] → Liver_na1 [cytosol] + Liver_met_L [cytosol] + Liver_val_L [extracellular space] | several | - | SLC7A6 | -
Liver_r1871 | Liver_na1 [extracellular space] + Liver_thr_L [extracellular space] + Liver_met_L [cytosol] → Liver_na1 [cytosol] + Liver_thr_L [cytosol] + Liver_met_L [extracellular space] | several | - | SLC7A6 | -
Liver_r1744 | Liver_na1 [extracellular space] + Liver_thr_L [cytosol] + Liver_met_L [extracellular space] → Liver_na1 [cytosol] + Liver_thr_L [extracellular space] + Liver_met_L [cytosol] | several | - | SLC7A6 | -
Liver_r2028 | Liver_met_L [cytosol] + Liver_orn [extracellular space] → Liver_orn [cytosol] + Liver_met_L [extracellular space] | several | - | SLC7A9 | -
Liver_r1934 | Liver_na1 [extracellular space] + Liver_orn [cytosol] + Liver_met_L [extracellular space] → Liver_na1 [cytosol] + Liver_met_L [cytosol] + Liver_orn [extracellular space] | several | - | SLC7A6 | -
Liver_INSTt4 | Liver_na1 [extracellular space] + Liver_inost [extracellular space] ⇌ Liver_na1 [cytosol] + Liver_inost [cytosol] | several | - | SLC5A3 | -
Liver_r0826 | Liver_inost [cytosol] → Liver_inost [endoplasmic reticulum] | several | - | - | -
Liver_INSTt4_2 | 2 Liver_na1 [extracellular space] + Liver_inost [extracellular space] ⇌ 2 Liver_na1 [cytosol] + Liver_inost [cytosol] | several | - | SLC5A11 | -
Liver_INSTt4_2[bpL] | 2 Liver_na1 [bpL] + Liver_inost [bpL] ⇌ 2 Liver_na1 [cytosol] + Liver_inost [cytosol] | several | - | SLC5A11 | -
Liver_INSTt4[bpL] | Liver_na1 [bpL] + Liver_inost [bpL] ⇌ Liver_na1 [cytosol] + Liver_inost [cytosol] | several | - | SLC5A3 | -
Liver_NAt | Liver_na1 [extracellular space] ⇌ Liver_na1 [cytosol] | several | - | SLC5A3 or SLC5A1 or SLC5A5 | -
Liver_SRTNt6_2_r | 2 Liver_na1 [extracellular space] + 2 Liver_k [cytosol] + Liver_srtn [extracellular space] ⇌ 2 Liver_na1 [cytosol] + Liver_srtn [cytosol] + 2 Liver_k [extracellular space] | several | - | SLC6A4 | -
Liver_EX_k(e)_[bc] | Liver_k [extracellular space] ⇌ k [bc] | several | - | - | -
Colon_EX_k(e)_[bc] | k [bc] → Colon_k [extracellular space] | several | - | - | -
Gall_EX_k(e)_[bc] | k [bc] → Gall_k [extracellular space] | several | - | - | -

Subsystem: Transport